Galactose metabolism in an organism or community that the file does not name
Subsystem of Model Exported from COBRA Toolbox (emilpaulitz/PCM), a genome-scale metabolic model of an organism or community that the file does not name. It holds 12 reactions and 1 gene.

- H2O, water + Sucrose + 0.447201 prot_standard => Glucose + D-Fructose in the chloroplast. sucrose glucohydrolase (EC 3.2.1.10, 3.2.1.20, 3.2.1.26, 3.2.1.48), no gene assigned. Evidence and GPR from Uniprot or BRENDA
- H2O, water + 3-beta-D-Galactosyl-sn-glycerol + 0.447201 prot_standard => Glycerol + D-Galactose in the chloroplast. galactosylglycerol galactohydrolase (EC 3.2.1.22), no gene assigned. Evidence and GPR from Uniprot or BRENDA
- D-Galactose + 0.447201 prot_standard => alpha-D-Galactose in the chloroplast. D-galactose 1-epimerase; (EC 5.1.3.3), no gene assigned. Unclear enzyme, but required to connect metabolism
- Adenosine 5-triphosphate + H+, proton + alpha-D-Galactose + 0.447201 prot_standard => Adenosine 5-diphosphate + alpha-D-Galactose 1-phosphate in the chloroplast. ATP:alpha-D-galactose 1-phosphotransferase (EC 2.7.1.6), no gene assigned. Evidence and GPR from Uniprot or BRENDA
- Adenosine 5-diphosphate + alpha-D-Galactose 1-phosphate + 0.447201 prot_standard => Adenosine 5-triphosphate + H+, proton + alpha-D-Galactose in the chloroplast. ATP:alpha-D-galactose 1-phosphotransferase (reversible) (EC 2.7.1.6), no gene assigned. Evidence and GPR from Uniprot or BRENDA
- Diphosphate, Pyrophosphate + UDP-alpha-D-galactose + H+, proton + 0.447201 prot_standard => Uridine triphosphate + alpha-D-Galactose 1-phosphate in the chloroplast. UTP:alpha-D-galactose-1-phosphate uridylyltransferase (reversible) (EC 2.7.7.10, 2.7.7.64), no gene assigned. Evidence and GPR from Uniprot or BRENDA
- Uridine triphosphate + alpha-D-Galactose 1-phosphate + 0.447201 prot_standard => Diphosphate, Pyrophosphate + UDP-alpha-D-galactose + H+, proton in the chloroplast. UTP:alpha-D-galactose-1-phosphate uridylyltransferase (EC 2.7.7.10, 2.7.7.64), no gene assigned. Evidence and GPR from Uniprot or BRENDA
- UDP-alpha-D-galactose + 2 H+, proton + Glucose 1-phosphate + 0.447201 prot_standard => UDP-Glucose + alpha-D-Galactose 1-phosphate in the chloroplast. UDP-glucose:alpha-D-galactose-1-phosphate uridylyltransferase (reversible) (EC 2.7.7.12), no gene assigned. Evidence and GPR from Uniprot or BRENDA
- UDP-Glucose + alpha-D-Galactose 1-phosphate + 0.447201 prot_standard => UDP-alpha-D-galactose + 2 H+, proton + Glucose 1-phosphate in the chloroplast. UDP-glucose:alpha-D-galactose-1-phosphate uridylyltransferase (EC 2.7.7.12), no gene assigned. Evidence and GPR from Uniprot or BRENDA
- 2 H+, proton + Glucose 1-phosphate + 0.11664 prot_G01366 => alpha-D-Glucose 6-phosphate in the chloroplast. alpha-D-Glucose 1-phosphate 1,6-phosphomutase (EC 5.4.2.2), encoded by ATN13_5G50950.
- alpha-D-Glucose 6-phosphate + 0.0395638 prot_G01366 => 2 H+, proton + Glucose 1-phosphate in the chloroplast. alpha-D-Glucose 1-phosphate 1,6-phosphomutase (reversible) (EC 5.4.2.2), encoded by ATN13_5G50950.
- alpha-D-Galactose + 0.447201 prot_standard => D-Galactose in the chloroplast. D-galactose 1-epimerase; (reversible) (EC 5.1.3.3), no gene assigned. Unclear enzyme, but required to connect metabolism